One subsystem of SRR9206200.asm1 (Gibbons-Lab/2021_microbiome_course_data), a genome-scale metabolic model of an organism or community that the file does not name: 3 reactions and 1 gene.
The model file names no subsystems; reactions are grouped by the subsystem or pathway that their identifiers have in BiGG, VMH, KEGG or MetaCyc, so a group may be only a fragment of its pathway.

- Adenosine 5'-phosphosulfate + Reduced thioredoxin => AMP + 2 H+ + Sulfite + Oxidized thioredoxin in the cytosol. Adenosine 5'-phosphosulfate reductase; (EC 1.8.4.10), encoded by k141_66_36. KEGG R07176; MetaNetX MNXR95901.
- Reduced FMN + O2 + Pentanesulfonate => FMN C17H19N4O9P + H2O + H+ + Pentanal + Sulfite in the cytosol. FMNH2 dependent monooxygenase  pentanesulfonate, no gene assigned. MetaNetX MNXR99493.
- Methanethiol + 3 H2O + 3 NADP+ <=> 4 H+ + Methanesulfonate + 3 NADPH in the cytosol. Metanesulfonate reductase  NADPH2 (EC 1.8.2.2), no gene assigned. MetaNetX MNXR101743.

Subsystem: Sulfur metabolism